One subsystem of HS (PaulineGHG/aucomana), a genome-scale metabolic model of an organism or community that the file does not name: 12 reactions and 27 genes.

reaction | equation | compartment | EC | gene rule | PMID
transketolase | D-sedoheptulose 7-phosphate + D-glyceraldehyde 3-phosphate <=> D-ribose 5-phosphate + D-xylulose 5-phosphate | cytosol | - | (EcHS_A2594) or (EcHS_A3093) | -
ribose 5-phosphate isomerase A | D-ribose 5-phosphate <=> D-ribulose 5-phosphate | cytosol | - | (EcHS_A3072) or (EcHS_A4331) | -
ribulose-phosphate 3-epimerase | D-ribulose 5-phosphate <=> D-xylulose 5-phosphate | cytosol | - | EcHS_A3582 | -
phosphopyruvate hydratase | 2-phospho-D-glycerate <=> H2O + phosphoenolpyruvate | cytosol | - | (EcHS_A1654) or (EcHS_A2923) | -
pyruvate kinase I | H+ + phosphoenolpyruvate + ADP => pyruvate + ATP | cytosol | - | (EcHS_A1757) or (EcHS_A1947) | -
2,3-bisphosphoglycerate-dependent phosphoglycerate mutase | 2-phospho-D-glycerate <=> 3-phospho-D-glycerate | cytosol | - | (EcHS_A3824) or (EcHS_A4631) or (EcHS_A0809) | -
phosphoglycerate kinase | 3-phospho-D-glycerate + ATP <=> ADP + 3-phospho-D-glyceroyl phosphate | cytosol | - | EcHS_A3084 | -
glyceraldehyde-3-phosphate dehydrogenase (phosphorylating) | D-glyceraldehyde 3-phosphate + phosphate + NAD+ <=> 3-phospho-D-glyceroyl phosphate + NADH + H+ | cytosol | - | (EcHS_A1499) or (EcHS_A1864) | -
propionate kinase | acetate + ATP <=> ADP + acetyl phosphate | cytosol | - | (EcHS_A3303) or (EcHS_A2446) or (EcHS_A1941) | -
glucokinase | D-glucopyranose + ATP => D-glucopyranose 6-phosphate + ADP + H+ | cytosol | - | (EcHS_A1241) or (EcHS_A1303) or (EcHS_A2525) or (EcHS_A0720) or (EcHS_A1668) | -
glucose-6-phosphate isomerase | D-glucopyranose 6-phosphate <=> β-D-fructofuranose 6-phosphate | cytosol | - | EcHS_A4264 | -
transaldolase | D-sedoheptulose 7-phosphate + D-glyceraldehyde 3-phosphate <=> β-D-fructofuranose 6-phosphate + D-erythrose 4-phosphate | cytosol | - | (EcHS_A0009) or (EcHS_A2593) or (EcHS_A0883) | -

Genes: EcHS_A2594, EcHS_A3093, EcHS_A1654, EcHS_A2923, EcHS_A3824, EcHS_A4631, EcHS_A0809, EcHS_A3303, EcHS_A2446, EcHS_A1941, EcHS_A1499, EcHS_A1864, EcHS_A1241, EcHS_A1303, EcHS_A2525, EcHS_A0720, EcHS_A1668, EcHS_A1757, EcHS_A1947, EcHS_A4264, EcHS_A3084, EcHS_A3072, EcHS_A4331, EcHS_A3582, EcHS_A0009, EcHS_A2593, EcHS_A0883

Subsystem: Bifidobacterium shunt